Cardiolipin Biosynthesis CL(18:1(9Z)/22:6(4Z,7Z,10Z,13Z,16Z,19Z)/22:6(4Z,7Z,10Z,13Z,16Z,19Z)/20:4(5Z,8Z,11Z,14Z)) (SMP0071158, PW072174)

Organism: Mus musculus
Category: Metabolic
Propagated by homology from PW030139

Description
Cardiolipin (CL) is an important component of the inner mitochondrial membrane where it constitutes about 20% of the total lipid composition. It is essential for the optimal function of numerous enzymes that are involved in mitochondrial energy metabolism (Wikipedia). Cardiolipin biosynthesis occurs mainly in the mitochondria, but there also exists an alternative synthesis route for CDP-diacylglycerol that takes place in the endoplasmic reticulum. This second route may supplement this pathway. All membrane-localized enzymes are coloured dark green in the image. First, dihydroxyacetone phosphate (or glycerone phosphate) from glycolysis is used by the cytosolic enzyme glycerol-3-phosphate dehydrogenase [NAD(+)] to synthesize sn-glycerol 3-phosphate. Second, the mitochondrial outer membrane enzyme glycerol-3-phosphate acyltransferase esterifies an acyl-group to the sn-1 position of sn-glycerol 3-phosphate to form 1-acyl-sn-glycerol 3-phosphate (lysophosphatidic acid or LPA). Third, the enzyme 1-acyl-sn-glycerol-3-phosphate acyltransferase converts LPA into phosphatidic acid (PA or 1,2-diacyl-sn-glycerol 3-phosphate) by esterifying an acyl-group to the sn-2 position of the glycerol backbone. PA is then transferred to the inner mitochondrial membrane to continue cardiolipin synthesis. Fourth, magnesium-dependent phosphatidate cytidylyltransferase catalyzes the conversion of PA into CDP-diacylglycerol. Fifth, CDP-diacylglycerol--glycerol-3-phosphate 3-phosphatidyltransferase synthesizes phosphatidylglycerophosphate (PGP). Sixth, phosphatidylglycerophosphatase and protein-tyrosine phosphatase dephosphorylates PGP to form phosphatidylglycerol (PG). Last, cardiolipin synthase catalyzes the synthesis of cardiolipin by transferring a phosphatidyl group from a second CDP-diacylglycerol to PG. It requires a divalent metal cation cofactor.

Steps
1. NADH + Dihydroxyacetone phosphate + Hydrogen Ion => NAD + Glycerol 3-phosphate; enzyme: Glycerol-3-phosphate dehydrogenase [NAD(+)], cytoplasmic (Gpd1)
2. Oleoyl-CoA + Glycerol 3-phosphate => Coenzyme A + LPA(18:1(9Z)/0:0); enzyme: Glycerol-3-phosphate acyltransferase 1, mitochondrial (Gpam)
3. Docosahexaenoyl-CoA + LPA(18:1(9Z)/0:0) => Coenzyme A + PA(18:1(9Z)/22:6(4Z,7Z,10Z,13Z,16Z,19Z)); enzyme: 1-acyl-sn-glycerol-3-phosphate acyltransferase epsilon (Agpat5)
4. Transport: PA(18:1(9Z)/22:6(4Z,7Z,10Z,13Z,16Z,19Z)) [Mitochondrial Outer Membrane] => PA(18:1(9Z)/22:6(4Z,7Z,10Z,13Z,16Z,19Z)) [Mitochondrial Inner Membrane]
5. Cytidine triphosphate + PA(18:1(9Z)/22:6(4Z,7Z,10Z,13Z,16Z,19Z)) => CDP-DG(18:1(9Z)/22:6(4Z,7Z,10Z,13Z,16Z,19Z)) + Pyrophosphate; enzyme: Phosphatidate cytidylyltransferase 2 (Cds2); EC 2.7.7.41
6. CDP-DG(18:1(9Z)/22:6(4Z,7Z,10Z,13Z,16Z,19Z)) + Glycerol 3-phosphate => Cytidine monophosphate + PGP(18:1(9Z)/22:6(4Z,7Z,10Z,13Z,16Z,19Z)); enzyme: CDP-diacylglycerol--glycerol-3-phosphate 3-phosphatidyltransferase, mitochondrial (Pgs1); EC 2.7.8.5
7. Water + PGP(18:1(9Z)/22:6(4Z,7Z,10Z,13Z,16Z,19Z)) => PG(18:1(9Z)/22:6(4Z,7Z,10Z,13Z,16Z,19Z)) + Phosphate; enzyme: Phosphatidylglycerophosphatase and protein-tyrosine phosphatase 1 (Ptpmt1)
8. PG(18:1(9Z)/22:6(4Z,7Z,10Z,13Z,16Z,19Z)) + CDP-DG(22:6(4Z,7Z,10Z,13Z,16Z,19Z)/20:4(5Z,8Z,11Z,14Z)) => Cytidine monophosphate + CL(18:1(9Z)/22:6(4Z,7Z,10Z,13Z,16Z,19Z)/22:6(4Z,7Z,10Z,13Z,16Z,19Z)/20:4(5Z,8Z,11Z,14Z)); enzyme: Cardiolipin synthase (CMP-forming) (Crls1)

Linked pathways
Glycolysis via Dihydroxyacetone phosphate

Proteins
Glycerol-3-phosphate acyltransferase 1, mitochondrial (Gpam, Q61586); Phosphatidylglycerophosphatase and protein-tyrosine phosphatase 1 (Ptpmt1, Q66GT5); CDP-diacylglycerol--glycerol-3-phosphate 3-phosphatidyltransferase, mitochondrial (Pgs1, Q8BHF7); Phosphatidate cytidylyltransferase 2 (Cds2, Q99L43); 1-acyl-sn-glycerol-3-phosphate acyltransferase epsilon (Agpat5, Q9D1E8); Cardiolipin synthase (CMP-forming) (Crls1, Q80ZM8); Glycerol-3-phosphate dehydrogenase [NAD(+)], cytoplasmic (Gpd1, P13707)

Metabolites
CDP-DG(18:1(9Z)/22:6(4Z,7Z,10Z,13Z,16Z,19Z)); CDP-DG(22:6(4Z,7Z,10Z,13Z,16Z,19Z)/20:4(5Z,8Z,11Z,14Z)); CL(18:1(9Z)/22:6(4Z,7Z,10Z,13Z,16Z,19Z)/22:6(4Z,7Z,10Z,13Z,16Z,19Z)/20:4(5Z,8Z,11Z,14Z)); Coenzyme A; Cytidine monophosphate; Cytidine triphosphate; Dihydroxyacetone phosphate; Docosahexaenoyl-CoA; Glycerol 3-phosphate; Hydrogen Ion; LPA(18:1(9Z)/0:0); NAD; NADH; Oleoyl-CoA; PA(18:1(9Z)/22:6(4Z,7Z,10Z,13Z,16Z,19Z)); PG(18:1(9Z)/22:6(4Z,7Z,10Z,13Z,16Z,19Z)); PGP(18:1(9Z)/22:6(4Z,7Z,10Z,13Z,16Z,19Z)); Phosphate; Pyrophosphate; Water

References
PMID 22409430